Pathway: Lysine degradation - Aminobacter sp. Y103A
KEGG pathway amis00310
Organism: Aminobacter sp. Y103A (Prokaryotes > Bacteria > Alphaproteobacteria > Aminobacter)
Derived from the reference map by orthology, which does not show that the pathway is active here.
Class: Metabolism > Amino acid metabolism

Lysine degradation, bacteria, L-lysine => glutarate => succinate/acetyl-CoA (module M00957, partly present):
Step 1: L-Lysine => 5-Aminopentanamide. Reaction R00449. No gene is listed for this step.
Step 2: 5-Aminopentanamide => 5-Aminopentanoate. Reaction R02273. No gene is listed for this step.
Step 3: 5-Aminopentanoate <=> 5-Oxopentanoate. 5-Aminopentanoate + 2-Oxoglutarate <=> 5-Oxopentanoate + L-Glutamate (R02274, EC 2.6.1.48). Catalysed by 4-aminobutyrate aminotransferase / (S)-3-amino-2-methylpropionate transaminase / 5-aminovalerate transaminase: Amn_23040.
Step 4: 5-Oxopentanoate <=> Glutarate. 5-Oxopentanoate + NAD+ + H2O <=> Glutarate + NADH + H+ (R02401, EC 1.2.1.20). Catalysed by succinate-semialdehyde dehydrogenase / glutarate-semialdehyde dehydrogenase: Amn_02210, Amn_10100, Amn_11520, Amn_23030, Amn_24870, Amn_33580, Amn_pa01680, Amn_pb01170.
Step 5: Glutarate + 2-Oxoglutarate => (S)-2-Hydroxyglutarate + Succinate. Reaction R12216. No gene is listed for this step.
Step 6: (S)-2-Hydroxyglutarate => 2-Oxoglutarate. Reaction R12217. No gene is listed for this step.
Step 7: From the product of step 4: Glutarate => Glutaryl-CoA. Glutarate + Succinyl-CoA <=> Glutaryl-CoA + Succinate (R13035, EC 2.8.3.-). Catalysed by glutaryl-CoA transferase: Amn_36750.
Step 8: Glutaryl-CoA => Crotonoyl-CoA. Glutaryl-CoA + Electron-transferring flavoprotein <=> Crotonoyl-CoA + Reduced electron-transferring flavoprotein + CO2 (R02488, EC 1.3.8.6). Catalysed by glutaryl-CoA dehydrogenase: Amn_22530.
Step 9: Crotonoyl-CoA => (S)-3-Hydroxybutanoyl-CoA. (S)-3-Hydroxybutanoyl-CoA <=> Crotonoyl-CoA + H2O (R03026, EC 4.2.1.17). Catalysed by enoyl-CoA hydratase: Amn_07290; 3-hydroxyacyl-CoA dehydrogenase / enoyl-CoA hydratase / 3-hydroxybutyryl-CoA epimerase: Amn_09080.
Step 10: (S)-3-Hydroxybutanoyl-CoA <=> Acetoacetyl-CoA. (S)-3-Hydroxybutanoyl-CoA + NAD+ <=> Acetoacetyl-CoA + NADH + H+ (R01975, EC 1.1.1.35). Catalysed by 3-hydroxyacyl-CoA dehydrogenase / enoyl-CoA hydratase / 3-hydroxybutyryl-CoA epimerase: Amn_09080.
Step 11: Acetoacetyl-CoA => Acetyl-CoA. 2 Acetyl-CoA <=> CoA + Acetoacetyl-CoA (R00238, EC 2.3.1.9). Catalysed by acetyl-CoA C-acetyltransferase: Amn_09070, Amn_17200, Amn_27700, Amn_27980, Amn_48450, Amn_49870, Amn_pb02530.

Further reactions:
L-Lysine <=> D-Lysine (R00460, EC 5.1.1.10). Catalysed by amino-acid racemase: Amn_27020, Amn_39850.
D-Lysine <=> 6-Amino-2-oxohexanoate (R13034). Catalysed by D-lysine oxidase: Amn_37500.
L-Pipecolate => (S)-2,3,4,5-Tetrahydropyridine-2-carboxylate. (S)-2,3,4,5-Tetrahydropyridine-2-carboxylate <=> L-Pipecolate (R08414). Catalysed by L-pipecolate oxidase: Amn_37630.
L-2-Aminoadipate 6-semialdehyde <=> L-2-Aminoadipate (R13037). Catalysed by L-aminoadipate-semialdehyde dehydrogenase: Amn_37620, Amn_52920.
2-Oxoadipate => (R)-2-Hydroxyglutarate. 2-Oxoadipate + Oxygen <=> (R)-2-Hydroxyglutarate + CO2 (R13011, EC 1.13.11.93). Catalysed by 2-oxoadipate dioxygenase/decarboxylase: Amn_37600.
[Dihydrolipoyllysine-residue succinyltransferase] S-glutaryldihydrolipoyllysine => Glutaryl-CoA. Glutaryl-CoA + Enzyme N6-(dihydrolipoyl)lysine <=> CoA + [Dihydrolipoyllysine-residue succinyltransferase] S-glutaryldihydrolipoyllysine (R02571, EC 2.3.1.61). Catalysed by 2-oxoglutarate dehydrogenase E2 component (dihydrolipoamide succinyltransferase): Amn_52560.
Enzyme N6-(dihydrolipoyl)lysine => Enzyme N6-(lipoyl)lysine. Enzyme N6-(dihydrolipoyl)lysine + NAD+ <=> Enzyme N6-(lipoyl)lysine + NADH + H+ (R07618, EC 1.8.1.4). Catalysed by dihydrolipoyl dehydrogenase: Amn_26660, Amn_38150, Amn_46680, Amn_52500, Amn_pb00710.
5-Aminopentanal => 5-Aminopentanoate. 5-Aminopentanal + NAD+ + H2O <=> 5-Aminopentanoate + NADH + H+ (R12215, EC 1.2.1.19). Catalysed by aminobutyraldehyde dehydrogenase: Amn_43510.
D-Lysine <=> 6-Amino-2-oxohexanoate. D-Lysine + 2-Oxo acid <=> 6-Amino-2-oxohexanoate + D-Amino acid (R02851, EC 2.6.1.21). Catalysed by D-alanine transaminase: Amn_26780, Amn_50500.
4-Trimethylammoniobutanal => 4-Trimethylammoniobutanoate. 4-Trimethylammoniobutanal + NAD+ + H2O <=> 4-Trimethylammoniobutanoate + NADH + H+ (R03283, EC 1.2.1.3). Catalysed by aldehyde dehydrogenase (NAD+): Amn_08120, Amn_03370, Amn_23220, Amn_44640.
